test_model (kaist-sbml/gem): Transport Outer Membrane
Organism: Salmonella enterica subsp. enterica serovar Typhimurium str. LT2
40 reactions and 17 genes.

1. 1 4 alpha D glucan transport via diffusion extracellular to periplasm irreversible, EC 2.4.1.161
   1-4-alpha-D-glucan [extracellular] → 1-4-alpha-D-glucan [periplasm]
   Genes: lamB [STM4231]

2. N acetylneuraminate transport via diffusion extracellular to periplasm
   N-Acetylneuraminate [extracellular] ⇌ N-Acetylneuraminate [periplasm]
   Genes: ompF [STM0999] or ompC [STM2267]

3. adenosine transport via diffusion extracellular to periplasm
   Adenosine [extracellular] ⇌ Adenosine [periplasm]
   Genes: tsx [STM0413]

4. Adenosylcobalimin transport via ton system extermal
   Adenosylcobalamin [extracellular] + H [periplasm] → H [cytoplasm] + Adenosylcobalamin [periplasm]
   Genes: btuB [STM4130] and (tonB [STM1737] and exbD [STM3158] and exbB [STM3159])

5. aerobactin secretion to extracellular
   aerobactin-minus-Fe3 [periplasm] + H [periplasm] → H [cytoplasm] + aerobactin-minus-Fe3 [extracellular]

6. aerobactin transport via ton system extracellular
   Aerobactin [extracellular] + H [periplasm] → H [cytoplasm] + Aerobactin [periplasm]

7. Cobinamide transport via ton system extermal
   Cobinamide [extracellular] + H [periplasm] → H [cytoplasm] + Cobinamide [periplasm]
   Genes: btuB [STM4130] and (tonB [STM1737] and exbD [STM3158] and exbB [STM3159])

8. Cob 1 alamin transport via ton system extermal
   H [periplasm] + Cob-I-alamin [extracellular] → Cob-I-alamin [periplasm] + H [cytoplasm]
   Genes: btuB [STM4130] and (tonB [STM1737] and exbD [STM3158] and exbB [STM3159])

9. Coprogen transport via ton system extracellular
   coprogen [extracellular] + H [periplasm] → coprogen [periplasm] + H [cytoplasm]
   Genes: fhuE [STM1204] and (tonB [STM1737] and exbD [STM3158] and exbB [STM3159])

10. deoxyadenosine transport via diffusion extracellular to periplasm
   Deoxyadenosine [extracellular] ⇌ Deoxyadenosine [periplasm]
   Genes: tsx [STM0413]

11. deoxycytidine transport via diffusion extracellular to periplasm
   Deoxycytidine [extracellular] ⇌ Deoxycytidine [periplasm]
   Genes: tsx [STM0413]

12. Fatty acid dodecanoate transport via facilitated irreversible diffusion extracellular to periplasm
   Dodecanoate-n-C120 [extracellular] → Dodecanoate-n-C120 [periplasm]
   Genes: fadL [STM2391]

13. deoxyuridine transport via diffusion extracellular to periplasm
   Deoxyuridine [extracellular] ⇌ Deoxyuridine [periplasm]
   Genes: tsx [STM0413]

14. ferric 2 3 dihydroxybenzoylserine transport via ton system extracellular
   H [periplasm] + ferric-2-3-dihydroxybenzoylserine [extracellular] → ferric-2-3-dihydroxybenzoylserine [periplasm] + H [cytoplasm]
   Genes: cirA [STM2199] and (tonB [STM1737] and exbD [STM3158] and exbB [STM3159])

15. Fe III hydroxamine transport via ton system extracellular
   Fe-III-hydroxamate [extracellular] + H [periplasm] → H [cytoplasm] + Fe-III-hydroxamate [periplasm]
   Genes: fhuA [STM0191] and (tonB [STM1737] and exbD [STM3158] and exbB [STM3159])

16. ferrichrome transport via ton system extracellular
   Ferrichrome [extracellular] + H [periplasm] → H [cytoplasm] + Ferrichrome [periplasm]
   Genes: fhuA [STM0191] and (tonB [STM1737] and exbD [STM3158] and exbB [STM3159])

17. Fe enterobactin transport via ton system extracellular
   Fe-enterobactin [extracellular] + H [periplasm] → H [cytoplasm] + Fe-enterobactin [periplasm]
   Genes: fepA [STM0585] and (tonB [STM1737] and exbD [STM3158] and exbB [STM3159])

18. ferroxamine transport via ton system extracellular
   ferroxamine [extracellular] + H [periplasm] → H [cytoplasm] + ferroxamine [periplasm]
   Genes: fhuA [STM0191] and (tonB [STM1737] and exbD [STM3158] and exbB [STM3159])

19. D glucoseMaltotriose transport via diffusion extracellular to periplasm irreversible
   D-Glucose [extracellular] → D-Glucose [periplasm]
   Genes: lamB [STM4231]

20. Guanine transport via diffusion extracellular to periplasm
   Guanine [extracellular] ⇌ Guanine [periplasm]
   Genes: tsx [STM0413]

21. H2O transport via diffusion extracellular to periplasm
   H2O [extracellular] ⇌ H2O [periplasm]
   Genes: ompN [STM1473] or ompF [STM0999] or ompC [STM2267] or phoE [STM0320] or spontaneous or yshA [STM4016]

22. Hexadecanoate transport via facilitated irreversible diffusion extracellular to periplasm
   Hexadecanoate-n-C160 [extracellular] → Hexadecanoate-n-C160 [periplasm]
   Genes: fadL [STM2391]

23. Hexadecenoate transport via facilitated irreversible diffusion extracellular to periplasm
   Hexadecenoate-n-C161 [extracellular] → Hexadecenoate-n-C161 [periplasm]
   Genes: fadL [STM2391]

24. inosine transport via diffusion extracellular to periplasm
   Inosine [extracellular] ⇌ Inosine [periplasm]
   Genes: tsx [STM0413]

25. KDO 2 lipid IV A transport via vector periplasm to extracellular
   KDO-2-lipid-IV-A [periplasm] → KDO-2-lipid-IV-A [extracellular]

26. maltohexaose transport via diffusion extracellular to periplasm irreversible
   Maltohexaose [extracellular] → Maltohexaose [periplasm]
   Genes: lamB [STM4231]

27. maltopentaoseMaltotriose transport via diffusion extracellular to periplasm irreversible
   Maltopentaose [extracellular] → Maltopentaose [periplasm]
   Genes: lamB [STM4231]

28. Maltotriose transport via diffusion extracellular to periplasm irreversible
   Maltotriose [extracellular] → Maltotriose [periplasm]
   Genes: lamB [STM4231]

29. maltotetraoseMaltotriose transport via diffusion extracellular to periplasm irreversible
   Maltotetraose [extracellular] → Maltotetraose [periplasm]
   Genes: lamB [STM4231]

30. maltoseMaltotriose transport via diffusion extracellular to periplasm irreversible
   Maltose [extracellular] → Maltose [periplasm]
   Genes: lamB [STM4231]

31. myo inositol phosphate transport via diffusion extracellular to periplasm
   myo-Inositol-hexakisphosphate [extracellular] → myo-Inositol-hexakisphosphate [periplasm]

32. Octadecanoate transport via facilitated irreversible diffusion extracellular to periplasm
   octadecanoate-n-C180 [extracellular] → octadecanoate-n-C180 [periplasm]
   Genes: fadL [STM2391]

33. Octadecenoate n C181 transport via facilitated irreversible diffusion extracellular to periplasm
   octadecenoate-n-C181 [extracellular] → octadecenoate-n-C181 [periplasm]
   Genes: fadL [STM2391]

34. protoheme transport irreversible out via diffusion periplasm to extracellular
   Protoheme [periplasm] → Protoheme [extracellular]

35. Tetradecanoate transport via facilitated irreversible diffusion extracellular to periplasm
   tetradecanoate-n-C140 [extracellular] → tetradecanoate-n-C140 [periplasm]
   Genes: fadL [STM2391]

36. Tetradecenoate transport via facilitated irreversible diffusion extracellular to periplasm
   tetradecenoate-n-C141 [extracellular] → tetradecenoate-n-C141 [periplasm]
   Genes: fadL [STM2391]

37. uridine transport via diffusion extracellular to periplasm
   Uridine [extracellular] ⇌ Uridine [periplasm]
   Genes: tsx [STM0413]

38. Ferrioxamine G fe transport via ton system extermal
   Ferrioxamine-G-fe [extracellular] + H [periplasm] → Ferrioxamine-G-fe [periplasm] + H [cytoplasm]
   Genes: foxA [STM0364] and (tonB [STM1737] and exbD [STM3158] and exbB [STM3159])

39. Ferrioxamine B fe transport via diffusion extracellular to periplasm
   Ferrioxamine-B-fe [extracellular] ⇌ Ferrioxamine-B-fe [periplasm]
   Genes: foxA [STM0364]

40. Ferrioxamine E fe transport via diffusion extracellular to periplasm
   Ferrioxamine-E-fe [extracellular] ⇌ Ferrioxamine-E-fe [periplasm]
   Genes: foxA [STM0364]

Genes: lamB, ompF, ompC, tsx, btuB, tonB, exbD, exbB, fhuE, fadL, cirA, fhuA, fepA, ompN, phoE, yshA, foxA